One subsystem of AGORA2 Enterococcus faecalis DAPTO 516, a genome-scale metabolic model of Enterococcus faecalis DAPTO 516, version 2.01: 3 reactions and 3 genes.

reaction | equation | compartment | EC | gene rule | PMID
2-Isopentenyl-diphosphate:ATP delta2-isopentenyltransferase | ATP + Dimethylallyl diphosphate + H+ ⇌ Isopentenyladenosine-5-triphosphate + Diphosphate | cytosol | - | WP_002390695.1 or HMPREF9493_RS12475 | -
O-Acetyl-L-serine acetate-lyase (adding N6-substituted adenine) | O-Acetyl-L-serine + trans-Zeatin ⇌ Acetate + H+ + Lupinate | cytosol | - | WP_002363948.1 | -
2-Isopentenyl-diphosphate:ADP delta2-isopentenyltransferase | ADP + Dimethylallyl diphosphate + H+ ⇌ Isopnetenyladenosine-5-diphosphate + Diphosphate | cytosol | - | HMPREF9493_RS12475 or WP_002390695.1 | -

Subsystem: Zeatin biosynthesis